# Lipoic acid metabolism - Halomonas sp. KO116
KEGG pathway hak00785
Organism: Halomonas sp. KO116 (Prokaryotes > Bacteria > other Gammaproteobacteria > Halomonas)
Derived from the reference map by orthology, which does not show that the pathway is active here.
Class: Metabolism > Metabolism of cofactors and vitamins

[Pyruvate oxidation, pyruvate => acetyl-CoA (module M00307, complete in this genome)]
Step 1: Pyruvate + Thiamin diphosphate => 2-(alpha-Hydroxyethyl)thiamine diphosphate. Pyruvate + Thiamin diphosphate <=> 2-(alpha-Hydroxyethyl)thiamine diphosphate + CO2 (R00014, EC 1.2.4.1). Catalysed by pyruvate dehydrogenase E1 component: KO116_01080.
Step 2: 2-(alpha-Hydroxyethyl)thiamine diphosphate + Enzyme N6-(lipoyl)lysine <=> [Dihydrolipoyllysine-residue acetyltransferase] S-acetyldihydrolipoyllysine + Thiamin diphosphate (R03270, EC 1.2.4.1). Catalysed by pyruvate dehydrogenase E1 component: KO116_01080.
Step 3: [Dihydrolipoyllysine-residue acetyltransferase] S-acetyldihydrolipoyllysine => Acetyl-CoA + Enzyme N6-(dihydrolipoyl)lysine. Acetyl-CoA + Enzyme N6-(dihydrolipoyl)lysine <=> CoA + [Dihydrolipoyllysine-residue acetyltransferase] S-acetyldihydrolipoyllysine (R02569, EC 2.3.1.12). Catalysed by pyruvate dehydrogenase E2 component (dihydrolipoyllysine-residue acetyltransferase): KO116_01081.
- Alternative to steps 1-3: Pyruvate => Acetyl-CoA. Pyruvate + CoA + NAD+ <=> Acetyl-CoA + CO2 + NADH + H+ (R00209, EC 1.2.1.104). Catalysed by pyruvate dehydrogenase E1 component: KO116_01080; dihydrolipoyl dehydrogenase: KO116_02189, KO116_03164; pyruvate dehydrogenase E2 component (dihydrolipoyllysine-residue acetyltransferase): KO116_01081.
Step 4: Enzyme N6-(dihydrolipoyl)lysine <=> Enzyme N6-(lipoyl)lysine. Enzyme N6-(dihydrolipoyl)lysine + NAD+ <=> Enzyme N6-(lipoyl)lysine + NADH + H+ (R07618, EC 1.8.1.4). Catalysed by dihydrolipoyl dehydrogenase: KO116_02189, KO116_03164.

[Lipoic acid biosynthesis, plants and bacteria, octanoyl-ACP => dihydrolipoyl-E2/H (module M00881, complete in this genome)]
Step 1: Octanoyl-[acp] => [Lipoyl-carrier protein E2]-N6-octanoyl-L-lysine. Octanoyl-[acp] + Lipoyl-carrier protein E2 <=> [Lipoyl-carrier protein E2]-N6-octanoyl-L-lysine + Acyl-carrier protein (R12427, EC 2.3.1.181). Catalysed by lipoyl(octanoyl) transferase: KO116_01918.
Step 2: [Lipoyl-carrier protein E2]-N6-octanoyl-L-lysine => Enzyme N6-(dihydrolipoyl)lysine. [Lipoyl-carrier protein E2]-N6-octanoyl-L-lysine + [Fe-S] cluster scaffold protein carrying a [4Fe-4S]2+ cluster + 2 S-Adenosyl-L-methionine + 2 Reduced [2Fe-2S] ferredoxin + 8 H+ <=> Enzyme N6-(dihydrolipoyl)lysine + [Fe-S] cluster scaffold protein + 2 Hydrogen sulfide + 4 Fe2+ + 2 L-Methionine + 2 5'-Deoxyadenosine + 2 Oxidized [2Fe-2S] ferredoxin (R12423, EC 2.8.1.8). Catalysed by lipoyl synthase: KO116_01919.
Step 3: From the substrate of step 1: Octanoyl-[acp] => [Glycine cleavage system H]-N6-octanoyl-L-lysine. Octanoyl-[acp] + Glycine cleavage system H <=> [Glycine cleavage system H]-N6-octanoyl-L-lysine + Acyl-carrier protein (R12428, EC 2.3.1.181). Catalysed by lipoyl(octanoyl) transferase: KO116_01918.
Step 4: [Glycine cleavage system H]-N6-octanoyl-L-lysine => Dihydrolipoylprotein. [Glycine cleavage system H]-N6-octanoyl-L-lysine + [Fe-S] cluster scaffold protein carrying a [4Fe-4S]2+ cluster + 2 S-Adenosyl-L-methionine + 2 Reduced [2Fe-2S] ferredoxin + 8 H+ <=> Dihydrolipoylprotein + [Fe-S] cluster scaffold protein + 2 Hydrogen sulfide + 4 Fe2+ + 2 L-Methionine + 2 5'-Deoxyadenosine + 2 Oxidized [2Fe-2S] ferredoxin (R12424, EC 2.8.1.8). Catalysed by lipoyl synthase: KO116_01919.

[Glycine cleavage system (module M00621, complete in this genome)]
Step 1: Glycine + Lipoylprotein <=> [Protein]-S8-aminomethyldihydrolipoyllysine + CO2 (R03425, EC 1.4.4.2). Catalysed by glycine cleavage system P protein (glycine dehydrogenase): KO116_02302.
Step 2: [Protein]-S8-aminomethyldihydrolipoyllysine + Tetrahydrofolate <=> Dihydrolipoylprotein + 5,10-Methylenetetrahydrofolate + Ammonia (R04125, EC 2.1.2.10). Catalysed by glycine cleavage system T protein (aminomethyltransferase): KO116_02299.
Step 3: Dihydrolipoylprotein <=> Lipoylprotein. Dihydrolipoylprotein + NAD+ <=> Lipoylprotein + NADH + H+ (R03815, EC 1.8.1.4). Catalysed by dihydrolipoyl dehydrogenase: KO116_02189, KO116_03164.
Step 4: From the substrate of step 2: Glycine + Tetrahydrofolate => Ammonia + 5,10-Methylenetetrahydrofolate. Glycine + Tetrahydrofolate + NAD+ <=> 5,10-Methylenetetrahydrofolate + Ammonia + CO2 + NADH + H+ (R01221, EC 1.4.1.27). Catalysed by glycine cleavage system P protein (glycine dehydrogenase): KO116_02302; dihydrolipoyl dehydrogenase: KO116_02189, KO116_03164; glycine cleavage system T protein (aminomethyltransferase): KO116_02299; glycine cleavage system H protein: KO116_02301.

[Further reactions]
- Links Enzyme N6-(dihydrolipoyl)lysine + 2-Methylpropanoyl-CoA and [Dihydrolipoyllysine-residue (2-methylpropanoyl)transferase] S-(2-methylpropanoyl)dihydrolipoyllysine. 2-Methylpropanoyl-CoA + Enzyme N6-(dihydrolipoyl)lysine <=> CoA + [Dihydrolipoyllysine-residue (2-methylpropanoyl)transferase] S-(2-methylpropanoyl)dihydrolipoyllysine (R02662, EC 2.3.1.168). Catalysed by 2-oxoisovalerate dehydrogenase E2 component (dihydrolipoyl transacylase): KO116_02108.
- Links Enzyme N6-(dihydrolipoyl)lysine + (S)-2-Methylbutanoyl-CoA and [Dihydrolipoyllysine-residue (2-methylpropanoyl)transferase] S-(2-methylbutanoyl)dihydrolipoyllysine. (S)-2-Methylbutanoyl-CoA + Enzyme N6-(dihydrolipoyl)lysine <=> CoA + [Dihydrolipoyllysine-residue (2-methylpropanoyl)transferase] S-(2-methylbutanoyl)dihydrolipoyllysine (R03174, EC 2.3.1.168). Catalysed by 2-oxoisovalerate dehydrogenase E2 component (dihydrolipoyl transacylase): KO116_02108.
- Links Enzyme N6-(dihydrolipoyl)lysine + 3-Methylbutanoyl-CoA and [Dihydrolipoyllysine-residue (2-methylpropanoyl)transferase] S-(3-methylbutanoyl)dihydrolipoyllysine. 3-Methylbutanoyl-CoA + Enzyme N6-(dihydrolipoyl)lysine <=> CoA + [Dihydrolipoyllysine-residue (2-methylpropanoyl)transferase] S-(3-methylbutanoyl)dihydrolipoyllysine (R04097, EC 2.3.1.168). Catalysed by 2-oxoisovalerate dehydrogenase E2 component (dihydrolipoyl transacylase): KO116_02108.
- 2-Oxoglutarate + Thiamin diphosphate => 3-Carboxy-1-hydroxypropyl-ThPP. 2-Oxoglutarate + Thiamin diphosphate <=> 3-Carboxy-1-hydroxypropyl-ThPP + CO2 (R00621, EC 1.2.4.2). Catalysed by 2-oxoglutarate dehydrogenase E1 component: KO116_03166.
- 3-Carboxy-1-hydroxypropyl-ThPP + Enzyme N6-(lipoyl)lysine <=> [Dihydrolipoyllysine-residue succinyltransferase] S-succinyldihydrolipoyllysine + Thiamin diphosphate (R03316, EC 1.2.4.2). Catalysed by 2-oxoglutarate dehydrogenase E1 component: KO116_03166.
- Links Thiamin diphosphate + 3-Methyl-2-oxobutanoic acid and 2-Methyl-1-hydroxypropyl-ThPP. 3-Methyl-2-oxobutanoic acid + Thiamin diphosphate <=> 2-Methyl-1-hydroxypropyl-ThPP + CO2 (R07599, EC 1.2.4.4). Catalysed by 2-oxoisovalerate dehydrogenase E1 component subunit alpha: KO116_02106; 2-oxoisovalerate dehydrogenase E1 component subunit beta: KO116_02107.
- Links 2-Methyl-1-hydroxypropyl-ThPP + Enzyme N6-(lipoyl)lysine and Thiamin diphosphate + [Dihydrolipoyllysine-residue (2-methylpropanoyl)transferase] S-(2-methylpropanoyl)dihydrolipoyllysine. 2-Methyl-1-hydroxypropyl-ThPP + Enzyme N6-(lipoyl)lysine <=> [Dihydrolipoyllysine-residue (2-methylpropanoyl)transferase] S-(2-methylpropanoyl)dihydrolipoyllysine + Thiamin diphosphate (R07600, EC 1.2.4.4). Catalysed by 2-oxoisovalerate dehydrogenase E1 component subunit alpha: KO116_02106; 2-oxoisovalerate dehydrogenase E1 component subunit beta: KO116_02107.
- Links Thiamin diphosphate + 4-Methyl-2-oxopentanoate and 3-Methyl-1-hydroxybutyl-ThPP. 4-Methyl-2-oxopentanoate + Thiamin diphosphate <=> 3-Methyl-1-hydroxybutyl-ThPP + CO2 (R07601, EC 1.2.4.4). Catalysed by 2-oxoisovalerate dehydrogenase E1 component subunit alpha: KO116_02106; 2-oxoisovalerate dehydrogenase E1 component subunit beta: KO116_02107.
- Links 3-Methyl-1-hydroxybutyl-ThPP + Enzyme N6-(lipoyl)lysine and Thiamin diphosphate + [Dihydrolipoyllysine-residue (2-methylpropanoyl)transferase] S-(3-methylbutanoyl)dihydrolipoyllysine. 3-Methyl-1-hydroxybutyl-ThPP + Enzyme N6-(lipoyl)lysine <=> [Dihydrolipoyllysine-residue (2-methylpropanoyl)transferase] S-(3-methylbutanoyl)dihydrolipoyllysine + Thiamin diphosphate (R07602, EC 1.2.4.4). Catalysed by 2-oxoisovalerate dehydrogenase E1 component subunit alpha: KO116_02106; 2-oxoisovalerate dehydrogenase E1 component subunit beta: KO116_02107.
- Links Thiamin diphosphate + (S)-3-Methyl-2-oxopentanoic acid and 2-Methyl-1-hydroxybutyl-ThPP. (S)-3-Methyl-2-oxopentanoic acid + Thiamin diphosphate <=> 2-Methyl-1-hydroxybutyl-ThPP + CO2 (R07603, EC 1.2.4.4). Catalysed by 2-oxoisovalerate dehydrogenase E1 component subunit alpha: KO116_02106; 2-oxoisovalerate dehydrogenase E1 component subunit beta: KO116_02107.
- Links 2-Methyl-1-hydroxybutyl-ThPP + Enzyme N6-(lipoyl)lysine and Thiamin diphosphate + [Dihydrolipoyllysine-residue (2-methylpropanoyl)transferase] S-(2-methylbutanoyl)dihydrolipoyllysine. 2-Methyl-1-hydroxybutyl-ThPP + Enzyme N6-(lipoyl)lysine <=> [Dihydrolipoyllysine-residue (2-methylpropanoyl)transferase] S-(2-methylbutanoyl)dihydrolipoyllysine + Thiamin diphosphate (R07604, EC 1.2.4.4). Catalysed by 2-oxoisovalerate dehydrogenase E1 component subunit alpha: KO116_02106; 2-oxoisovalerate dehydrogenase E1 component subunit beta: KO116_02107.
- [Dihydrolipoyllysine-residue succinyltransferase] S-glutaryldihydrolipoyllysine => Enzyme N6-(dihydrolipoyl)lysine + Glutaryl-CoA. Glutaryl-CoA + Enzyme N6-(dihydrolipoyl)lysine <=> CoA + [Dihydrolipoyllysine-residue succinyltransferase] S-glutaryldihydrolipoyllysine (R02571, EC 2.3.1.61). Catalysed by 2-oxoglutarate dehydrogenase E2 component (dihydrolipoamide succinyltransferase): KO116_03165.
- [Dihydrolipoyllysine-residue succinyltransferase] S-succinyldihydrolipoyllysine => Succinyl-CoA + Enzyme N6-(dihydrolipoyl)lysine. Succinyl-CoA + Enzyme N6-(dihydrolipoyl)lysine <=> CoA + [Dihydrolipoyllysine-residue succinyltransferase] S-succinyldihydrolipoyllysine (R02570, EC 2.3.1.61). Catalysed by 2-oxoglutarate dehydrogenase E2 component (dihydrolipoamide succinyltransferase): KO116_03165.

[Modules complete in this genome]
- Glycine cleavage system (M00621)
- Pyruvate oxidation, pyruvate => acetyl-CoA (M00307)
- Lipoic acid biosynthesis, plants and bacteria, octanoyl-ACP => dihydrolipoyl-E2/H (M00881)
